One subsystem of Path2Models BMID000000141816, a genome-scale metabolic model of Streptococcus suis (strain P1/7): 6 reactions and 12 genes.
The model assigns no subsystems; reactions are grouped by the KEGG pathway of their KEGG reaction, so a group may be only a fragment of its pathway. Arrows are two-way because the pipeline did not curate directions.

1. UDP-N-acetylmuramoyl-L-alanine:D-glutamate ligase(ADP-forming), EC 6.3.2.9
   H(+) + ADP + phosphate + UDP-N-acetylmuramoyl-L-alanyl-D-glutamate(4-) <=> UDP-N-acetylmuramoyl-L-alaninate(3-) + ATP + D-glutamate  (intracellular)
   Genes: SSU0430 or MetaCyc_GJDS_484_MONOMER
   KEGG R02783

2. glutamate racemase, EC 5.1.1.3
   L-glutamate <=> D-glutamate  (intracellular)
   Genes: SSU1517 or MetaCyc_GJDS_1566_MONOMER
   KEGG R00260

3. UDP-N-acetylmuramate:L-alanine ligase (ADP-forming), EC 6.3.2.8
   H(+) + UDP-N-acetylmuramoyl-L-alaninate(3-) + ADP + phosphate <=> ATP + L-alanine zwitterion + UDP-N-acetyl-alpha-D-muramate  (intracellular)
   Genes: SSU1529 or MetaCyc_GJDS_1578_MONOMER
   KEGG R03193

4. L-Glutamine amidohydrolase, EC 1.4.1.13, 1.4.7.1, 3.5.1.2, 3.5.1.38, 4.3.3.6, 6.3.5.4, 6.3.5.5
   H2O + L-glutamine zwitterion <=> NH4(+) + L-glutamate  (intracellular)
   Genes: SSU0157 or MetaCyc_GJDS_474_MONOMER or MetaCyc_GJDS_790_MONOMER or MetaCyc_GJDS_791_MONOMER
   KEGG R00256

5. L-Glutamate:NADP+ oxidoreductase (deaminating), EC 1.4.1.13, 1.4.1.2, 1.4.1.3, 1.4.1.4
   H2O + NADP(+) + L-glutamate <=> H(+) + NH4(+) + 2-oxoglutarate + NADPH  (intracellular)
   Genes: SSU0234 or MetaCyc_GJDS_269_MONOMER
   KEGG R00248

6. L-glutamate:NAD+ oxidoreductase (deaminating), EC 1.4.1.2, 1.4.1.3, 1.4.1.4
   H2O + NAD(+) + L-glutamate <=> H(+) + NADH(2-) + NH4(+) + 2-oxoglutarate  (intracellular)
   Genes: SSU0234
   KEGG R00243

Genes: SSU0234, MetaCyc_GJDS_269_MONOMER, SSU1529, MetaCyc_GJDS_1578_MONOMER, SSU0430, MetaCyc_GJDS_484_MONOMER, SSU1517, MetaCyc_GJDS_1566_MONOMER, SSU0157, MetaCyc_GJDS_474_MONOMER, MetaCyc_GJDS_790_MONOMER, MetaCyc_GJDS_791_MONOMER

Subsystem: D-Glutamine and D-glutamate metabolism